Glycolysis / Gluconeogenesis in an organism or community that the file does not name
Subsystem of SRR9220408.asm1 (Gibbons-Lab/2021_microbiome_course_data), a genome-scale metabolic model of an organism or community that the file does not name. It holds 23 reactions and 24 genes.
The model file names no subsystems; reactions are grouped by the subsystem or pathway that their identifiers have in BiGG, VMH, KEGG or MetaCyc, so a group may be only a fragment of its pathway.

1. Alcohol dehydrogenase (ethanol, NADP), EC 1.1.1.1, 1.1.1.184, 1.1.1.2, 1.1.1.21, 1.1.1.71
   Ethanol + NADP+ <=> Acetaldehyde + H+ + NADPH  (cytosol)
   Genes: k141_1_104 or k141_61_18 or k141_66_69

2. Enolase, EC 4.2.1.11
   D-Glycerate 2-phosphate <=> H2O + Phosphoenolpyruvate  (cytosol)
   Genes: k141_66_137

3. Pyruvate kinase, EC 2.7.1.40
   ADP + H+ + Phosphoenolpyruvate => ATP + Pyruvate  (cytosol)
   Genes: k141_18_9

4. L-lactate dehydrogenase, EC 1.1.1.27
   L-Lactate + NAD+ <=> H+ + NADH + Pyruvate  (cytosol)
   Genes: k141_15_50 or k141_1_88 or (k141_15_50 and k141_1_88)

5. Pyruvate dehydrogenase, EC 1.2.1.51, 1.2.4.1, 1.8.1.4, 2.3.1.12
   CoA + NAD+ + Pyruvate => Acetyl-CoA + CO2 + NADH  (cytosol)
   Genes: k141_52_85 or k141_66_83

6. Fructose-bisphosphate aldolase, EC 4.1.2.13
   D-Fructose 1,6-bisphosphate <=> Dihydroxyacetone phosphate + Glyceraldehyde 3-phosphate  (cytosol)
   Genes: k141_59_12

7. Triose-phosphate isomerase, EC 5.3.1.1
   Dihydroxyacetone phosphate <=> Glyceraldehyde 3-phosphate  (cytosol)
   Genes: k141_15_52 or k141_15_53

8. Glyceraldehyde-3-phosphate dehydrogenase, EC 1.2.1.12, 1.2.1.59
   Glyceraldehyde 3-phosphate + NAD+ + Phosphate <=> 3-Phospho-D-glyceroyl phosphate + H+ + NADH  (cytosol)
   Genes: k141_1_24

9. Glyceraldehyde-3-phosphate dehydrogenase (NAD(P)+) (phosphorylating), EC 1.2.1.13, 1.2.1.59
   3-Phospho-D-glyceroyl phosphate + H+ + NADPH => Glyceraldehyde 3-phosphate + NADP+ + Phosphate  (cytosol)
   Genes: k141_1_24

10. Phosphoglycerate kinase, EC 2.7.2.3
   3-Phospho-D-glycerate + ATP <=> 3-Phospho-D-glyceroyl phosphate + ADP  (cytosol)
   Genes: k141_15_53

11. Fructose-bisphosphatase, EC 3.1.3.11
   D-Fructose 1,6-bisphosphate + H2O => D-Fructose 6-phosphate + Phosphate  (cytosol)
   Genes: k141_23_151

12. Glucose 6 phosphate isomerase, EC 5.3.1.9
   Beta D glucose 6 phosphate <=> D-Fructose 6-phosphate  (cytosol)
   Genes: k141_26_146

13. Glucose-6-phosphate isomerase, EC 5.3.1.9
   D-Glucose 6-phosphate <=> D-Fructose 6-phosphate  (cytosol)
   Genes: k141_26_146

14. Glucose-6-phosphateisomerase,glycosome
   Alpha-D-glucose 6 phosphate <=> D-Fructose 6-phosphate  (cytosol)
   Genes: k141_26_146

15. Glucose-1-phosphatase, EC 3.1.3.10
   D-Glucose 1-phosphate + H2O => D-Glucose + Phosphate  (cytosol)
   Genes: k141_66_117

16. Hexokinase (D-glucose:ATP), EC 2.7.1.1, 2.7.1.2
   ATP + D-Glucose => ADP + D-Glucose 6-phosphate + H+  (cytosol)
   Genes: k141_23_85 or k141_61_8

17. Glucose-6-phosphate phosphatase, EC 3.1.3.58, 3.1.3.9
   D-Glucose 6-phosphate + H2O => D-Glucose + Phosphate  (cytosol)
   Genes: k141_23_85 or k141_66_117

18. Glycine-cleavage complex, EC 1.8.1.4
   Dihydrolipolprotein H2S2X + NAD+ => H+ + Lipoylprotein S2X + NADH  (cytosol)
   Genes: k141_52_85 or k141_66_83 or (k141_52_85 and k141_56_53)

19. Glucose-1-phosphate adenylyltransferase, EC 2.7.7.27
   ATP + D-Glucose 1-phosphate + H+ => ADPglucose + Diphosphate  (cytosol)
   Genes: k141_44_105

20. Glucokinase/hexokinase (glc-A)
   ATP + Alpha D-glucose => ADP + Alpha-D-glucose 6 phosphate + H+  (cytosol)
   Genes: k141_61_8

21. Phosphoglycerate mutase, EC 5.4.2.1, 5.4.2.11, 5.4.2.12
   D-Glycerate 2-phosphate <=> 3-Phospho-D-glycerate  (cytosol)
   Genes: k141_44_86 or k141_52_112

22. 1,4-alpha-glucan branching enzyme (glycogen -> bglycogen), EC 2.4.1.18
   Glycogen C6H10O5 => Branching glycogen  (cytosol)
   Genes: k141_66_160

23. Glycogen debranching enzyme (bglycogen -> glycogen), EC 2.4.1.18
   Branching glycogen => Glycogen C6H10O5  (cytosol)
   Genes: k141_24_15